2702.176 (emmamglass/bacterialvaginosis_interactions): Drug metabolism - cytochrome P450
Organism: Gardnerella vaginalis
4 reactions and 2 genes.
The model file names no subsystems; reactions are grouped by the subsystem or pathway that their identifiers have in BiGG, VMH, KEGG or MetaCyc, so a group may be only a fragment of its pathway.
Gene identifiers with a prefix, such as gvg:HMPREF0421_20841, appear to be sequence matches in KEGG and can belong to other species.

- 2-Phenyl-1,3-propanediol monocarbamate + NAD <=> 3-Carbamoyl-2-phenylpropionaldehyde + NADH + H+ in the cytosol. 2-phenyl-1,3-propanediol monocarbamate:NAD+ oxidoreductase (EC 1.1.1.1), encoded by gvg:HMPREF0421_20841.
- 4-Hydroxy-5-phenyltetrahydro-1,3-oxazin-2-one + NAD => 5-Phenyl-1,3-oxazinane-2,4-dione + NADH + H+ in the cytosol. 4-hydroxy-5-phenyltetrahydro-1,3-oxazin-2-one:NAD+ oxidoreductase (EC 1.1.1.1), encoded by gvg:HMPREF0421_20841.
- Aldophosphamide + NADH + H+ <=> Alcophosphamide + NAD in the cytosol. alcophosphamide:NAD+ oxidoreductase (EC 1.1.1.1), encoded by gvg:HMPREF0421_20841.
- GSH + Aldophosphamide <=> 4-Glutathionyl cyclophosphamide + H2O in the cytosol. 4-Glutathionyl Cyclophosphamide Hydrolase (EC 2.5.1.18), encoded by abs:AZOBR_p1130155.

Genes: gvg:HMPREF0421_20841, abs:AZOBR_p1130155